Arachidonic acid metabolism in Homo sapiens
Subsystem of blankName (saracardoso/Metabolic_Models), a genome-scale metabolic model of Homo sapiens. It holds 118 reactions and 107 genes.

reaction | equation | compartment | EC | gene rule | PMID
MAR00931 | arachidonate + H+ + NADPH + O2 => 7-HETE + H2O + NADP+ | cytosol | 1.14.14.1 | CYP3A43 or CYP2D6 or CYP3A5 or CYP2C18 or CYP2E1 or CYP2J2 or CYP19A1 or CYP1B1 or CYP2C9 or CYP2C8 or CYP1A1 or CYP1A2 or CYP4B1 or CYP2U1 or CYP3A4 or CYP3A7 or CYP2C19 or CYP2S1 or CYP4F11 or CYP4Z1 or CYP4F12 or CYP4X1 or CYP4F8 or CYP2B6 or CYP2F1 or CYP2A13 or CYP2A7 or CYP2A6 or CYP3A7-CYP3A51P | -
MAR00932 | arachidonate + H+ + NADPH + O2 => 8-HETE + H2O + NADP+ | cytosol | 1.14.14.1 | CYP3A43 or CYP2D6 or CYP3A5 or CYP2C18 or CYP2E1 or CYP2J2 or CYP19A1 or CYP1B1 or CYP2C9 or CYP2C8 or CYP1A1 or CYP1A2 or CYP4B1 or CYP2U1 or CYP3A4 or CYP3A7 or CYP2C19 or CYP2S1 or CYP4F11 or CYP4Z1 or CYP4F12 or CYP4X1 or CYP4F8 or CYP2B6 or CYP2F1 or CYP2A13 or CYP2A7 or CYP2A6 or CYP3A7-CYP3A51P | -
MAR00933 | arachidonate + H+ + NADPH + O2 => 9-HETE + H2O + NADP+ | cytosol | 1.14.14.1 | CYP3A43 or CYP2D6 or CYP3A5 or CYP2C18 or CYP2E1 or CYP2J2 or CYP19A1 or CYP1B1 or CYP2C9 or CYP2C8 or CYP1A1 or CYP1A2 or CYP4B1 or CYP2U1 or CYP3A4 or CYP3A7 or CYP2C19 or CYP2S1 or CYP4F11 or CYP4Z1 or CYP4F12 or CYP4X1 or CYP4F8 or CYP2B6 or CYP2F1 or CYP2A13 or CYP2A7 or CYP2A6 or CYP3A7-CYP3A51P | -
MAR00934 | arachidonate + H+ + NADPH + O2 => 10-HETE + H2O + NADP+ | cytosol | 1.14.14.1 | CYP3A43 or CYP2D6 or CYP3A5 or CYP2C18 or CYP2E1 or CYP2J2 or CYP19A1 or CYP1B1 or CYP2C9 or CYP2C8 or CYP1A1 or CYP1A2 or CYP4B1 or CYP2U1 or CYP3A4 or CYP3A7 or CYP2C19 or CYP2S1 or CYP4F11 or CYP4Z1 or CYP4F12 or CYP4X1 or CYP4F8 or CYP2B6 or CYP2F1 or CYP2A13 or CYP2A7 or CYP2A6 or CYP3A7-CYP3A51P | - Closed in the default model.
MAR00935 | arachidonate + H+ + NADPH + O2 => 11-HETE + H2O + NADP+ | cytosol | 1.14.14.1 | CYP3A43 or CYP2D6 or CYP3A5 or CYP2C18 or CYP2E1 or CYP2J2 or CYP19A1 or CYP1B1 or CYP2C9 or CYP2C8 or CYP1A1 or CYP1A2 or CYP4B1 or CYP2U1 or CYP3A4 or CYP3A7 or CYP2C19 or CYP2S1 or CYP4F11 or CYP4Z1 or CYP4F12 or CYP4X1 or CYP4F8 or CYP2B6 or CYP2F1 or CYP2A13 or CYP2A7 or CYP2A6 or CYP3A7-CYP3A51P | -
MAR00936 | arachidonate + H+ + NADPH + O2 => 13-HETE + H2O + NADP+ | cytosol | 1.14.14.1 | CYP3A43 or CYP2D6 or CYP3A5 or CYP2C18 or CYP2E1 or CYP2J2 or CYP19A1 or CYP1B1 or CYP2C9 or CYP2C8 or CYP1A1 or CYP1A2 or CYP4B1 or CYP2U1 or CYP3A4 or CYP3A7 or CYP2C19 or CYP2S1 or CYP4F11 or CYP4Z1 or CYP4F12 or CYP4X1 or CYP4F8 or CYP2B6 or CYP2F1 or CYP2A13 or CYP2A7 or CYP2A6 or CYP3A7-CYP3A51P | -
MAR00937 | arachidonate + H+ + NADPH + O2 => 16(R)-HETE + H2O + NADP+ | cytosol | 1.14.14.1 | CYP3A43 or CYP2D6 or CYP3A5 or CYP2C18 or CYP2E1 or CYP2J2 or CYP19A1 or CYP1B1 or CYP2C9 or CYP2C8 or CYP1A1 or CYP1A2 or CYP4B1 or CYP2U1 or CYP3A4 or CYP3A7 or CYP2C19 or CYP2S1 or CYP4F11 or CYP4Z1 or CYP4F12 or CYP4X1 or CYP4F8 or CYP2B6 or CYP2F1 or CYP2A13 or CYP2A7 or CYP2A6 | -
MAR00938 | arachidonate + H+ + NADPH + O2 => 17-HETE + H2O + NADP+ | cytosol | 1.14.14.1 | CYP3A43 or CYP2D6 or CYP3A5 or CYP2C18 or CYP2E1 or CYP2J2 or CYP19A1 or CYP1B1 or CYP2C9 or CYP2C8 or CYP1A1 or CYP1A2 or CYP4B1 or CYP2U1 or CYP3A4 or CYP3A7 or CYP2C19 or CYP2S1 or CYP4F11 or CYP4Z1 or CYP4F12 or CYP4X1 or CYP4F8 or CYP2B6 or CYP2F1 or CYP2A13 or CYP2A7 or CYP2A6 or CYP3A7-CYP3A51P | -
MAR00939 | arachidonate + H+ + NADPH + O2 => 18-HETE + H2O + NADP+ | cytosol | 1.14.14.1 | CYP3A43 or CYP2D6 or CYP3A5 or CYP2C18 or CYP2E1 or CYP2J2 or CYP19A1 or CYP1B1 or CYP2C9 or CYP2C8 or CYP1A1 or CYP1A2 or CYP4B1 or CYP2U1 or CYP3A4 or CYP3A7 or CYP2C19 or CYP2S1 or CYP4F11 or CYP4Z1 or CYP4F12 or CYP4X1 or CYP4F8 or CYP2B6 or CYP2F1 or CYP2A13 or CYP2A7 or CYP2A6 or CYP3A7-CYP3A51P | -
MAR00940 | arachidonate + H+ + NADPH + O2 => 19(S)-HETE + H2O + NADP+ | cytosol | 1.14.14.1 | CYP3A43 or CYP2D6 or CYP3A5 or CYP2C18 or CYP2E1 or CYP2J2 or CYP19A1 or CYP1B1 or CYP2C9 or CYP2C8 or CYP1A1 or CYP1A2 or CYP4B1 or CYP2U1 or CYP3A4 or CYP3A7 or CYP2C19 or CYP2S1 or CYP4F11 or CYP4Z1 or CYP4F12 or CYP4X1 or CYP4F8 or CYP2B6 or CYP2F1 or CYP2A13 or CYP2A7 or CYP2A6 | -
MAR00941 | arachidonate + H+ + NADPH + O2 => 20-hydroxy-arachidonate + H2O + NADP+ | cytosol | 1.14.15.3 | CYP4A22 or CYP4A11 | - Closed in the default model.
MAR00942 | arachidonate + H+ + NADPH + O2 => 5,6-EET + H2O + NADP+ | cytosol | 1.14.14.1 | CYP3A43 or CYP2D6 or CYP3A5 or CYP2C18 or CYP2E1 or CYP2J2 or CYP19A1 or CYP1B1 or CYP2C9 or CYP2C8 or CYP1A1 or CYP1A2 or CYP4B1 or CYP2U1 or CYP3A4 or CYP3A7 or CYP2C19 or CYP2S1 or CYP4F11 or CYP4Z1 or CYP4F12 or CYP4X1 or CYP4F8 or CYP2B6 or CYP2F1 or CYP2A13 or CYP2A7 or CYP2A6 | - Closed in the default model.
MAR00945 | 5,6-EET + H2O => 5,6-DHET | cytosol | 3.3.2.9, 3.3.2.10 | EPHX2 or EPHX1 | -
MAR00943 | arachidonate + FADH2 + O2 => 5,6-EET + FAD + H2O | cytosol | 1.14.14.1 | CYP3A43 or CYP2D6 or CYP3A5 or CYP2C18 or CYP2E1 or CYP2J2 or CYP19A1 or CYP1B1 or CYP2C9 or CYP2C8 or CYP1A1 or CYP1A2 or CYP4B1 or CYP2U1 or CYP3A4 or CYP3A7 or CYP2C19 or CYP2S1 or CYP4F11 or CYP4Z1 or CYP4F12 or CYP4X1 or CYP4F8 or CYP2B6 or CYP2F1 or CYP2A13 or CYP2A7 or CYP2A6 or CYP3A7-CYP3A51P | 8651708 Closed in the default model.
MAR00944 | arachidonate + FADH2 + O2 => 5,6-EET + FAD + H2O | endoplasmic reticulum | 1.14.14.1 | CYP3A43 or CYP2D6 or CYP3A5 or CYP2C18 or CYP2E1 or CYP2J2 or CYP19A1 or CYP1B1 or CYP2C9 or CYP2C8 or CYP1A1 or CYP1A2 or CYP4B1 or CYP2U1 or CYP3A4 or CYP3A7 or CYP2C19 or CYP2S1 or CYP4F11 or CYP4Z1 or CYP4F12 or CYP4X1 or CYP4F8 or CYP2B6 or CYP2F1 or CYP2A13 or CYP2A7 or CYP2A6 or CYP3A7-CYP3A51P | 8651708
MAR00946 | arachidonate + H+ + NADPH + O2 => 8,9-EET + H2O + NADP+ | cytosol | 1.14.14.1 | CYP3A43 or CYP2D6 or CYP3A5 or CYP2C18 or CYP2E1 or CYP2J2 or CYP19A1 or CYP1B1 or CYP2C9 or CYP2C8 or CYP1A1 or CYP1A2 or CYP4B1 or CYP2U1 or CYP3A4 or CYP3A7 or CYP2C19 or CYP2S1 or CYP4F11 or CYP4Z1 or CYP4F12 or CYP4X1 or CYP4F8 or CYP2B6 or CYP2F1 or CYP2A13 or CYP2A7 or CYP2A6 | - Closed in the default model.
MAR00949 | 8,9-EET + H2O => 8,9-DHET | cytosol | 3.3.2.9, 3.3.2.10 | EPHX2 or EPHX1 | -
MAR00947 | arachidonate + FADH2 + O2 => 8,9-EET + FAD + H2O | cytosol | 1.14.14.1 | CYP3A43 or CYP2D6 or CYP3A5 or CYP2C18 or CYP2E1 or CYP2J2 or CYP19A1 or CYP1B1 or CYP2C9 or CYP2C8 or CYP1A1 or CYP1A2 or CYP4B1 or CYP2U1 or CYP3A4 or CYP3A7 or CYP2C19 or CYP2S1 or CYP4F11 or CYP4Z1 or CYP4F12 or CYP4X1 or CYP4F8 or CYP2B6 or CYP2F1 or CYP2A13 or CYP2A7 or CYP2A6 or CYP3A7-CYP3A51P | 8651708 Closed in the default model.
MAR00948 | arachidonate + FADH2 + O2 => 8,9-EET + FAD + H2O | endoplasmic reticulum | 1.14.14.1 | CYP3A43 or CYP2D6 or CYP3A5 or CYP2C18 or CYP2E1 or CYP2J2 or CYP19A1 or CYP1B1 or CYP2C9 or CYP2C8 or CYP1A1 or CYP1A2 or CYP4B1 or CYP2U1 or CYP3A4 or CYP3A7 or CYP2C19 or CYP2S1 or CYP4F11 or CYP4Z1 or CYP4F12 or CYP4X1 or CYP4F8 or CYP2B6 or CYP2F1 or CYP2A13 or CYP2A7 or CYP2A6 or CYP3A7-CYP3A51P | 8651708
MAR00950 | arachidonate + H+ + NADPH + O2 => 11,12-EET + H2O + NADP+ | cytosol | 1.14.14.1 | CYP3A43 or CYP2D6 or CYP3A5 or CYP2C18 or CYP2E1 or CYP2J2 or CYP19A1 or CYP1B1 or CYP2C9 or CYP2C8 or CYP1A1 or CYP1A2 or CYP4B1 or CYP2U1 or CYP3A4 or CYP3A7 or CYP2C19 or CYP2S1 or CYP4F11 or CYP4Z1 or CYP4F12 or CYP4X1 or CYP4F8 or CYP2B6 or CYP2F1 or CYP2A13 or CYP2A7 or CYP2A6 | - Closed in the default model.
MAR00953 | 11,12-EET + H2O => 11,12-DHET | cytosol | 3.3.2.9, 3.3.2.10 | EPHX2 or EPHX1 | -
MAR01065 | 11,12-EET + ATP + CoA + 2 H2O + NAD+ + O2 => 9,10-epoxy-(6Z,12Z)-octadecadienoic acid + acetyl-CoA + AMP + H2O2 + NADH + PPi | cytosol | 1.1.1.35, 1.3.3.6, 2.3.1.154, 2.3.1.16, 3.1.2.2, 4.2.1.17, 5.1.99.4, 6.2.1.- | ACAA1 or HSD17B10 or HADHA or ACOX3 or ACOT7 or ACOT8 or ACOT2 or ECHS1 or SLC27A1 or HSD17B4 or BAAT or HADHB or HADH or SLC27A2 or SLC27A3 or AASDH or ACOX1 or ACSF2 or SLC27A4 or ACAA2 or ACSF3 or ACOT4 or ACOT1 or AMACR | -
MAR01066 | 9,10-epoxy-(6Z,12Z)-octadecadienoic acid + ATP + CoA + 2 H2O + NAD+ + O2 => 7,8-epoxy-(4Z,10Z)-hexadecadienoic acid + acetyl-CoA + AMP + 2 H+ + H2O2 + NADH + PPi | cytosol | 1.1.1.35, 1.3.3.6, 2.3.1.154, 2.3.1.16, 3.1.2.2, 4.2.1.17, 5.1.99.4, 6.2.1.- | ACAA1 or HSD17B10 or HADHA or ACOX3 or ACOT7 or ACOT8 or ACOT2 or ECHS1 or SLC27A1 or HSD17B4 or BAAT or HADHB or HADH or SLC27A2 or SLC27A3 or AASDH or ACOX1 or ACSF2 or SLC27A4 or ACAA2 or ACSF3 or ACOT4 or ACOT1 or AMACR | -
MAR01067 | 7,8-epoxy-(4Z,10Z)-hexadecadienoic acid + ATP + CoA + 2 H2O + NAD+ + O2 => 5,6-epoxy-(8Z)-tetradecenoic acid + acetyl-CoA + AMP + H2O2 + NADH + PPi | cytosol | 1.1.1.35, 1.3.3.6, 2.3.1.154, 2.3.1.16, 3.1.2.2, 4.2.1.17, 5.1.99.4, 6.2.1.- | ACAA1 or HSD17B10 or HADHA or ACOX3 or ACOT7 or ACOT8 or ACOT2 or ECHS1 or SLC27A1 or HSD17B4 or BAAT or HADHB or HADH or SLC27A2 or SLC27A3 or AASDH or ACOX1 or ACSF2 or SLC27A4 or ACAA2 or ACSF3 or ACOT4 or ACOT1 or AMACR | -
MAR00951 | arachidonate + FADH2 + O2 => 11,12-EET + FAD + H2O | cytosol | 1.14.14.1 | CYP3A43 or CYP2D6 or CYP3A5 or CYP2C18 or CYP2E1 or CYP2J2 or CYP19A1 or CYP1B1 or CYP2C9 or CYP2C8 or CYP1A1 or CYP1A2 or CYP4B1 or CYP2U1 or CYP3A4 or CYP3A7 or CYP2C19 or CYP2S1 or CYP4F11 or CYP4Z1 or CYP4F12 or CYP4X1 or CYP4F8 or CYP2B6 or CYP2F1 or CYP2A13 or CYP2A7 or CYP2A6 or CYP3A7-CYP3A51P | 8651708 Closed in the default model.
MAR00954 | arachidonate + H+ + NADPH + O2 => 14,15-EET + H2O + NADP+ | cytosol | 1.14.14.1 | CYP3A43 or CYP2D6 or CYP3A5 or CYP2C18 or CYP2E1 or CYP2J2 or CYP19A1 or CYP1B1 or CYP2C9 or CYP2C8 or CYP1A1 or CYP1A2 or CYP4B1 or CYP2U1 or CYP3A4 or CYP3A7 or CYP2C19 or CYP2S1 or CYP4F11 or CYP4Z1 or CYP4F12 or CYP4X1 or CYP4F8 or CYP2B6 or CYP2F1 or CYP2A13 or CYP2A7 or CYP2A6 | - Closed in the default model.
MAR00957 | 14,15-EET + H2O => 14,15-DHET | cytosol | 3.3.2.9, 3.3.2.10 | EPHX2 or EPHX1 | -
MAR01068 | 14,15-EET + ATP + CoA + 2 H2O + NAD+ + O2 => 12,13-epoxy-(6Z,9Z)-octadecadienoic acid + acetyl-CoA + AMP + H2O2 + NADH + PPi | cytosol | 1.1.1.35, 1.3.3.6, 2.3.1.154, 2.3.1.16, 3.1.2.2, 4.2.1.17, 5.1.99.4, 6.2.1.- | ACAA1 or HSD17B10 or HADHA or ACOX3 or ACOT7 or ACOT8 or ACOT2 or ECHS1 or SLC27A1 or HSD17B4 or BAAT or HADHB or HADH or SLC27A2 or SLC27A3 or AASDH or ACOX1 or ACSF2 or SLC27A4 or ACAA2 or ACSF3 or ACOT4 or ACOT1 or AMACR | -
MAR01069 | 12,13-epoxy-(6Z,9Z)-octadecadienoic acid + ATP + CoA + 2 H2O + NAD+ + O2 => 10,11-epoxy-(4Z,7Z)-hexadecadienoic acid + acetyl-CoA + AMP + 2 H+ + H2O2 + NADH + PPi | cytosol | 1.1.1.35, 1.3.3.6, 2.3.1.154, 2.3.1.16, 3.1.2.2, 4.2.1.17, 5.1.99.4, 6.2.1.- | ACAA1 or HSD17B10 or HADHA or ACOX3 or ACOT7 or ACOT8 or ACOT2 or ECHS1 or SLC27A1 or HSD17B4 or BAAT or HADHB or HADH or SLC27A2 or SLC27A3 or AASDH or ACOX1 or ACSF2 or SLC27A4 or ACAA2 or ACSF3 or ACOT4 or ACOT1 or AMACR | -
MAR01070 | 10,11-epoxy-(4Z,7Z)-hexadecadienoic acid + ATP + CoA + H+ + 2 H2O + NAD+ + O2 => 8,9-epoxy-(5Z)-tetradecenoic acid + acetyl-CoA + AMP + H2O2 + NADH + PPi | cytosol | 1.1.1.35, 1.3.3.6, 2.3.1.154, 2.3.1.16, 3.1.2.2, 4.2.1.17, 5.1.99.4, 6.2.1.- | ACAA1 or HSD17B10 or HADHA or ACOX3 or ACOT7 or ACOT8 or ACOT2 or ECHS1 or SLC27A1 or HSD17B4 or BAAT or HADHB or HADH or SLC27A2 or SLC27A3 or AASDH or ACOX1 or ACSF2 or SLC27A4 or ACAA2 or ACSF3 or ACOT4 or ACOT1 or AMACR | -
MAR00955 | arachidonate + FADH2 + O2 => 14,15-EET + FAD + H2O | cytosol | 1.14.14.1 | CYP3A43 or CYP2D6 or CYP3A5 or CYP2C18 or CYP2E1 or CYP2J2 or CYP19A1 or CYP1B1 or CYP2C9 or CYP2C8 or CYP1A1 or CYP1A2 or CYP4B1 or CYP2U1 or CYP3A4 or CYP3A7 or CYP2C19 or CYP2S1 or CYP4F11 or CYP4Z1 or CYP4F12 or CYP4X1 or CYP4F8 or CYP2B6 or CYP2F1 or CYP2A13 or CYP2A7 or CYP2A6 or CYP3A7-CYP3A51P | 8651708 Closed in the default model.
MAR00956 | arachidonate + FADH2 + O2 => 14,15-EET + FAD + H2O | endoplasmic reticulum | 1.14.14.1 | CYP3A43 or CYP2D6 or CYP3A5 or CYP2C18 or CYP2E1 or CYP2J2 or CYP19A1 or CYP1B1 or CYP2C9 or CYP2C8 or CYP1A1 or CYP1A2 or CYP4B1 or CYP2U1 or CYP3A4 or CYP3A7 or CYP2C19 or CYP2S1 or CYP4F11 or CYP4Z1 or CYP4F12 or CYP4X1 or CYP4F8 or CYP2B6 or CYP2F1 or CYP2A13 or CYP2A7 or CYP2A6 or CYP3A7-CYP3A51P | 8651708
MAR00958 | arachidonate + O2 => 5(S)-HPETE | cytosol | 1.13.11.34 | ALOX5 | 3118366, 3164719, 3006030 Closed in the default model.
MAR00959 | 5(S)-HPETE => H2O + leukotriene A4 | cytosol | 1.13.11.34 | ALOX5 | 3164719, 3118366, 3006030 Closed in the default model.
MAR00960 | 5(S)-HPETE + 2 GSH => 5(S)-HETE + GSSG + H2O | cytosol | 1.11.1.9 | GPX7 or PRDX6 or GPX8 or GPX4 or GPX2 or GPX6 or GPX3 or GPX5 or GPX1 | - Closed in the default model.
MAR00961 | 5(S)-HETE + 2 H+ + O2 => H2O + leukotriene B4 | cytosol | 1.13.11.31 | ALOX12 | 1326548, 7929234 Closed in the default model.
MAR03886: Carbonyl Reductase (NADPH) | leukotriene B4 + NADP+ <=> 5-oxo-12-HETE + H+ + NADPH | cytosol | 1.1.1.184 | CBR1 or CBR3 | 1326548, 7929234
MAR00979 | 5-oxo-12-HETE <=> 5-oxo-6-trans-LTB4 | cytosol | - | - | 1326548, 7929234
MAR00980 | 5,12-DiHETE + NADP+ <=> 5-oxo-12-HETE + H+ + NADPH | cytosol | 1.1.1.184 | DHRS4 or CBR1 or CBR3 | 7929234, 1326548
MAR03909: Leukotriene-B4 20-Monooxygenase | H+ + leukotriene B4 + NADPH + O2 => 5,12,20-TriHETE + H2O + NADP+ | cytosol | 1.14.13.30 | - | 10224163, 2377602, 9837935
MAR00969 | 5(S)-HETE + H+ + NADPH + O2 => 20-hydroxy-5S-HETE + H2O + NADP+ | cytosol | 1.14.13.30 | CYP4F11 or CYP4F22 or CYP4F2 or CYP4F8 or CYP4F3 | 7929234, 1326548
MAR00971 | 5(S)-HETE + 2 H+ + O2 => 5,15-DiHETE + H2O | cytosol | 1.13.11.34 | ALOX5 | 1326548, 7929234
MAR00973 | 5(S)-HETE + NADP+ <=> 5-oxo-ETE + H+ + NADPH | cytosol | 1.1.1.184 | DHRS4 or CBR1 or CBR3 | 1326548, 7929234
MAR00976 | 5-oxo-ETE + 2 H+ + O2 => 5-oxo-12-HETE + H2O | cytosol | 1.13.11.31 | ALOX12 | 7929234, 1326548 Closed in the default model.
MAR03932: Arachidonate 12-Lipoxygenase | 2 5-oxo-ETE + O2 => 2 5-oxo-12-HETE | cytosol | 1.13.11.31 | ALOX12 | 1326548, 7929234
MAR00963 | 5(S)-HPETE + 2 GSH => 5(S)-HETE + GSSG + H2O | mitochondria | 1.11.1.9 | GPX7 or PRDX6 or GPX8 or GPX4 or GPX2 or GPX6 or GPX3 or GPX5 or GPX1 | -
MAR00964 | 5(S)-HETE + 2 H+ + O2 => H2O + leukotriene B4 | mitochondria | 1.13.11.31 | ALOX12 | 1326548, 7929234 Closed in the default model.
MAR03887: Carbonyl Reductase (NADPH) | leukotriene B4 + NADP+ <=> H+ + NADPH + 5-oxo-12-HETE | mitochondria | 1.1.1.184 | DHRS4 | 1326548, 7929234
MAR03894: Carbonyl Reductase (NADPH) | 5(S)-HETE + NADP+ <=> H+ + NADPH + 5-oxo-ETE | mitochondria | 1.1.1.184 | DHRS4 | 1326548, 7929234
MAR03934: Arachidonate 12-Lipoxygenase | O2 + 2 5-oxo-ETE => 2 5-oxo-12-HETE | mitochondria | 1.13.11.31 | - | 1326548, 7929234
MAR00967 | 5(S)-HETE + 2 H+ + O2 => H2O + leukotriene B4 | endoplasmic reticulum | 1.13.11.31 | ALOX12 | 1326548, 7929234 Closed in the default model.
MAR00981 | 5,12-DiHETE + H+ + NADPH + O2 => 5,12,20-TriHETE + H2O + NADP+ | cytosol | 1.14.13.30 | CYP4F11 or CYP4F22 or CYP4F2 or CYP4F8 or CYP4F3 | 9837935, 2377602, 10224163
MAR00983 | arachidonate + O2 => 15(S)-HPETE | cytosol | 1.13.11.33 | ALOX15 or ALOX15B | - Closed in the default model.
MAR00991 | 15(S)-HPETE <=> 15H-11,12-EETA | cytosol | 1.14.14.1 | CYP3A43 or CYP2D6 or CYP3A5 or CYP2C18 or CYP2E1 or CYP2J2 or CYP19A1 or CYP1B1 or CYP2C9 or CYP2C8 or CYP1A1 or CYP1A2 or CYP4B1 or CYP2U1 or CYP3A4 or CYP3A7 or CYP2C19 or CYP2S1 or CYP4F11 or CYP4Z1 or CYP4F12 or CYP4X1 or CYP4F8 or CYP2B6 or CYP2F1 or CYP2A13 or CYP2A7 or CYP2A6 | -
MAR00992 | 11,12,15-THETA <=> 15H-11,12-EETA + H2O | cytosol | 1.14.14.1 | CYP3A43 or CYP2D6 or CYP3A5 or CYP2C18 or CYP2E1 or CYP2J2 or CYP19A1 or CYP1B1 or CYP2C9 or CYP2C8 or CYP1A1 or CYP1A2 or CYP4B1 or CYP2U1 or CYP3A4 or CYP3A7 or CYP2C19 or CYP2S1 or CYP4F11 or CYP4Z1 or CYP4F12 or CYP4X1 or CYP4F8 or CYP2B6 or CYP2F1 or CYP2A13 or CYP2A7 or CYP2A6 | -
MAR00993 | 11h-14,15-EETA <=> 15(S)-HPETE | cytosol | 1.14.14.1 | CYP3A43 or CYP2D6 or CYP3A5 or CYP2C18 or CYP2E1 or CYP2J2 or CYP19A1 or CYP1B1 or CYP2C9 or CYP2C8 or CYP1A1 or CYP1A2 or CYP4B1 or CYP2U1 or CYP3A4 or CYP3A7 or CYP2C19 or CYP2S1 or CYP4F11 or CYP4Z1 or CYP4F12 or CYP4X1 or CYP4F8 or CYP2B6 or CYP2F1 or CYP2A13 or CYP2A7 or CYP2A6 | -
MAR01010 | 14,15-DiHETE <=> 15(S)-HPETE | cytosol | 1.13.11.31 | ALOX12 | 10224163
MAR01015 | 15(S)-HPETE + O2 => 5,6-epoxytetraene + H2O2 | cytosol | 1.13.11.34 | ALOX5 | 9870464, 11323741 Closed in the default model.
MAR01020 | 5,6-epoxytetraene + H2O <=> lipoxin B4 | cytosol | 3.3.2.9, 3.3.2.10 | EPHX2 or EPHX1 | 11323741, 9870464
MAR01025 | 5,6-epoxytetraene + H2O <=> lipoxin A4 | cytosol | 3.3.2.9, 3.3.2.10 | EPHX2 or EPHX1 | 9870464, 11323741
MAR00985 | arachidonate + O2 => 15(S)-HPETE | nucleus | 1.13.11.33 | ALOX15 or ALOX15B | -
MAR01011 | 14,15-DiHETE <=> 15(S)-HPETE | nucleus | 1.13.11.31 | ALOX12 | 10224163
MAR01016 | 15(S)-HPETE + O2 => 5,6-epoxytetraene + H2O2 | nucleus | 1.13.11.34 | ALOX5 | 9870464, 11323741 Closed in the default model.
MAR01021 | 5,6-epoxytetraene + H2O <=> lipoxin B4 | nucleus | 3.3.2.9, 3.3.2.10 | EPHX2 or EPHX1 | 11323741, 9870464
MAR01026 | 5,6-epoxytetraene + H2O <=> lipoxin A4 | nucleus | 3.3.2.9, 3.3.2.10 | EPHX2 or EPHX1 | 9870464, 11323741
MAR00986 | arachidonate + O2 => 15(S)-HPETE | endoplasmic reticulum | 1.13.11.33 | ALOX15 or ALOX15B | -
MAR01017 | 15(S)-HPETE + O2 => 5,6-epoxytetraene + H2O2 | endoplasmic reticulum | 1.13.11.34 | ALOX5 | 9870464, 11323741
MAR01022 | 5,6-epoxytetraene + H2O <=> lipoxin B4 | endoplasmic reticulum | 3.3.2.9, 3.3.2.10 | EPHX2 or EPHX1 | 11323741, 9870464
MAR01027 | 5,6-epoxytetraene + H2O <=> lipoxin A4 | endoplasmic reticulum | 3.3.2.9, 3.3.2.10 | EPHX2 or EPHX1 | 9870464, 11323741
MAR00994 | 11,14,15-THETA <=> 11h-14,15-EETA + H2O | cytosol | 1.14.14.1 | CYP3A43 or CYP2D6 or CYP3A5 or CYP2C18 or CYP2E1 or CYP2J2 or CYP19A1 or CYP1B1 or CYP2C9 or CYP2C8 or CYP1A1 or CYP1A2 or CYP4B1 or CYP2U1 or CYP3A4 or CYP3A7 or CYP2C19 or CYP2S1 or CYP4F11 or CYP4Z1 or CYP4F12 or CYP4X1 or CYP4F8 or CYP2B6 or CYP2F1 or CYP2A13 or CYP2A7 or CYP2A6 | -
MAR00995 | arachidonate + H+ + NADPH + O2 => 15(R)-HETE + H2O + NADP+ | cytosol | 1.14.99.1 | PTGS2 or PTGS1 | -
MAR00998 | 15(R)-HETE + O2 => (5S,6S)-epoxy-(15R)-hydroxy-ETE + H2O | cytosol | 1.13.11.34 | ALOX5 | 11323741, 11323741, 9870464
MAR01002 | (5S,6S)-epoxy-(15R)-hydroxy-ETE + H2O <=> 15-epi-lipoxin A4 | cytosol | 3.3.2.9, 3.3.2.10 | EPHX2 or EPHX1 | 11323741, 9870464, 11323741
MAR01006 | (5S,6S)-epoxy-(15R)-hydroxy-ETE + H2O <=> 15-epi-lipoxin B4 | cytosol | 3.3.2.9, 3.3.2.10 | EPHX2 or EPHX1 | 11323741, 11323741, 9870464
MAR00997 | arachidonate + H+ + NADPH + O2 => 15(R)-HETE + H2O + NADP+ | endoplasmic reticulum | 1.14.99.1 | PTGS2 or PTGS1 | -
MAR01000 | 15(R)-HETE + O2 => (5S,6S)-epoxy-(15R)-hydroxy-ETE + H2O | endoplasmic reticulum | 1.13.11.34 | ALOX5 | 11323741, 11323741, 9870464
MAR01004 | (5S,6S)-epoxy-(15R)-hydroxy-ETE + H2O <=> 15-epi-lipoxin A4 | endoplasmic reticulum | 3.3.2.9, 3.3.2.10 | EPHX2 or EPHX1 | 11323741, 9870464, 11323741
MAR01008 | (5S,6S)-epoxy-(15R)-hydroxy-ETE + H2O <=> 15-epi-lipoxin B4 | endoplasmic reticulum | 3.3.2.9, 3.3.2.10 | EPHX2 or EPHX1 | 11323741, 11323741, 9870464
MAR01013 | 14,15-DiHETE + 2 H+ + O2 => H2O + lipoxin B4 | cytosol | 1.13.11.34 | ALOX5 | 9870464, 11323741 Closed in the default model.
MAR01014 | 14,15-DiHETE + 2 H+ + O2 => H2O + lipoxin B4 | nucleus | 1.13.11.34 | ALOX5 | 9870464, 11323741
MAR01029 | arachidonate + O2 => 12(S)-HPETE | cytosol | 1.13.11.31 | ALOX12 | - Closed in the default model.
MAR01037 | 12(S)-HPETE + 2 GSH => 12(S)-HETE + GSSG + H2O | cytosol | 1.13.11.31 | ALOX12 | -
MAR01040 | 12(S)-HETE + NADP+ => 12-oxoETE + H+ + NADPH | cytosol | - | - | -
MAR01071 | 12(S)-HETE + H+ + NADPH + O2 => 12,20-diHETE + H2O + NADP+ | cytosol | 1.14.13.30 | CYP4F11 or CYP4F22 or CYP4F2 or CYP4F8 or CYP4F3 | 3040745
MAR01073 | 12(S)-HETE + 2 H+ + O2 => 11,12-dihydroxy-(5E,7E,9E,14Z)-eicosatetraenoate + H2O | cytosol | 1.13.11.31 | ALOX12 | -
MAR01074 | 12(S)-HETE + H+ + NADH <=> 12-hetre + NAD+ | cytosol | 1.3.1.- | PTGR1 or HSD17B12 or TECRL | -
MAR01075 | 12(S)-HETE + 2 H+ + O2 => H2O + leukotriene B4 | cytosol | 1.13.11.34 | ALOX5 | 9837935, 2377602, 10224163 Closed in the default model.
MAR01041 | 12(S)-HPETE <=> hepoxilin B3 | cytosol | 5.4.4.- | - | -
MAR01042 | H2O + hepoxilin B3 <=> trioxilin B3 | cytosol | - | - | -
MAR01043 | 12(S)-HPETE <=> hepoxilin A3 | cytosol | 1.11.1.9 | GPX7 or PRDX6 or GPX8 or GPX4 or GPX2 or GPX6 or GPX3 or GPX5 or GPX1 | 9837935, 3942774, 2377602, 10224163
MAR01050 | GSH + hepoxilin A3 <=> hepoxilin A3-c | cytosol | 2.5.1.18 | MGST1 or GSTO2 or GSTP1 or MGST2 or GSTT2 or GSTZ1 or GSTT2B or GSTM1 or GSTM5 or GSTM3 or MGST3 or PTGES or GSTO1 or HPGDS or GSTM4 or GSTA4 or GSTA3 or GSTA5 or GSTK1 or GSTM2 or GSTA1 or GSTA2 | 9755286
MAR01055 | H2O + hepoxilin A3 <=> trioxilin A3 | cytosol | 3.3.2.9, 3.3.2.10 | EPHX2 or EPHX1 | 3942774
MAR01059 | H+ + hepoxilin A3 + NADPH + O2 => 20-OH-hepoxilin A3 + H2O + NADP+ | cytosol | 1.14.13.30 | CYP4F11 or CYP4F22 or CYP4F2 or CYP4F8 or CYP4F3 | 9837935, 2377602, 10224163
MAR01030 | arachidonate + O2 => 12(S)-HPETE | extracellular | 1.13.11.31 | ALOX12 | - Closed in the default model.
MAR01045 | 12(S)-HPETE <=> hepoxilin A3 | extracellular | 1.11.1.9 | GPX7 or PRDX6 or GPX8 or GPX4 or GPX2 or GPX6 or GPX3 or GPX5 or GPX1 | 9837935, 3942774, 2377602, 10224163
MAR01033 | arachidonate + O2 => 12(S)-HPETE | endoplasmic reticulum | 1.13.11.31 | ALOX12 | -
MAR01039 | 12(S)-HPETE + 2 GSH => 12(S)-HETE + GSSG + H2O | endoplasmic reticulum | 1.13.11.31 | ALOX12 | -
MAR01072 | 12(S)-HETE + H+ + NADPH + O2 => 12,20-diHETE + H2O + NADP+ | endoplasmic reticulum | 1.14.13.30 | CYP4F11 or CYP4F22 or CYP4F2 or CYP4F8 or CYP4F3 | 3040745
MAR01077 | 12(S)-HETE + 2 H+ + O2 => H2O + leukotriene B4 | endoplasmic reticulum | 1.13.11.34 | ALOX5 | 9837935, 2377602, 10224163 Closed in the default model.
MAR01049 | 12(S)-HPETE <=> hepoxilin A3 | endoplasmic reticulum | 1.11.1.9 | GPX7 or PRDX6 or GPX8 or GPX4 or GPX2 or GPX6 or GPX3 or GPX5 or GPX1 | 9837935, 3942774, 2377602, 10224163
MAR01057 | H2O + hepoxilin A3 <=> trioxilin A3 | endoplasmic reticulum | 3.3.2.9, 3.3.2.10 | EPHX2 or EPHX1 | 3942774
MAR01061 | H+ + hepoxilin A3 + NADPH + O2 => 20-OH-hepoxilin A3 + H2O + NADP+ | endoplasmic reticulum | 1.14.13.30 | CYP4F11 or CYP4F22 or CYP4F2 or CYP4F8 or CYP4F3 | 9837935, 2377602, 10224163
MAR01062 | arachidonate + O2 => 8(S)-HPETE | cytosol | 1.13.11.31 | ALOX12 | -
MAR01063 | 8(S)-HPETE + 2 GSH => 8(S)-HETE + GSSG + H2O | cytosol | 1.13.11.31 | ALOX12 | -
MAR01064 | arachidonate + O2 => (11R)-HPETE | cytosol | 1.13.11.31 | ALOX12 | -
MAR03015 | arachidonyl-CoA + H2O => arachidonate + CoA + H+ | peroxisome | 3.1.2.2, 3.1.2.22 | ACOT7 or ACOT2 or PPT1 or BAAT or ACOT4 or ACOT1 or ACOT6 or PPT2 or EGFL8 | 10092594, 6151837 Closed in the default model.
MAR00987 | arachidonate + O2 => 15(S)-HPETE | peroxisome | 1.13.11.33 | ALOX15 or ALOX15B | -
MAR01018 | 15(S)-HPETE + O2 => 5,6-epoxytetraene + H2O2 | peroxisome | 1.13.11.34 | ALOX5 | 9870464, 11323741
MAR01023 | 5,6-epoxytetraene + H2O <=> lipoxin B4 | peroxisome | 3.3.2.9, 3.3.2.10 | EPHX2 or EPHX1 | 11323741, 9870464
MAR01028 | 5,6-epoxytetraene + H2O <=> lipoxin A4 | peroxisome | 3.3.2.9, 3.3.2.10 | EPHX2 or EPHX1 | 9870464, 11323741
MAR00996 | arachidonate + H+ + NADPH + O2 => 15(R)-HETE + H2O + NADP+ | peroxisome | 1.14.99.1 | PTGS2 or PTGS1 | -
MAR00999 | 15(R)-HETE + O2 => (5S,6S)-epoxy-(15R)-hydroxy-ETE + H2O | peroxisome | 1.13.11.34 | ALOX5 | 11323741, 11323741, 9870464
MAR01003 | (5S,6S)-epoxy-(15R)-hydroxy-ETE + H2O <=> 15-epi-lipoxin A4 | peroxisome | 3.3.2.9, 3.3.2.10 | EPHX2 or EPHX1 | 11323741, 9870464, 11323741
MAR01007 | (5S,6S)-epoxy-(15R)-hydroxy-ETE + H2O <=> 15-epi-lipoxin B4 | peroxisome | 3.3.2.9, 3.3.2.10 | EPHX2 or EPHX1 | 11323741, 11323741, 9870464
MAR01034 | arachidonate + O2 => 12(S)-HPETE | peroxisome | 1.13.11.31 | ALOX12 | -
MAR01048 | 12(S)-HPETE <=> hepoxilin A3 | peroxisome | 1.11.1.9 | GPX7 or PRDX6 or GPX8 or GPX4 or GPX2 or GPX6 or GPX3 or GPX5 or GPX1 | 9837935, 3942774, 2377602, 10224163
MAR01054 | GSH + hepoxilin A3 <=> hepoxilin A3-c | peroxisome | 2.5.1.18 | MGST1 or GSTO2 or GSTP1 or MGST2 or GSTT2 or GSTZ1 or GSTT2B or GSTM1 or GSTM5 or GSTM3 or MGST3 or PTGES or GSTO1 or HPGDS or GSTM4 or GSTA4 or GSTA3 or GSTA5 or GSTK1 or GSTM2 or GSTA1 or GSTA2 | 9755286
MAR01058 | H2O + hepoxilin A3 <=> trioxilin A3 | peroxisome | 3.3.2.9, 3.3.2.10 | EPHX2 or EPHX1 | 3942774